KBase model GCF_000259255.1: Ubiquinone and other terpenoid-quinone biosynthesis
Organism: Helicobacter cetorum MIT 00-7128
11 reactions and 1 gene.
The model file names no subsystems; reactions are grouped by the subsystem or pathway that their identifiers have in BiGG, VMH, KEGG or MetaCyc, so a group may be only a fragment of its pathway.

reaction | equation | compartment | EC | gene rule | PMID
rxn00527_c0: L-Tyrosine:2-oxoglutarate aminotransferase | 2-Oxoglutarate + L-Tyrosine <-> L-Glutamate + p-hydroxyphenylpyruvate | cytosol | 2.6.1.1, 2.6.1.5, 2.6.1.57 | HCW_RS05680 | -
rxn03397_c0 | S-Adenosyl-L-methionine + 2-Octaprenyl-6-methoxy-1,4-benzoquinone -> S-Adenosyl-homocysteine + H+ + 2-Octaprenyl-3-methyl-6-methoxy-1,4-benzoquinone | cytosol | 2.1.1.201 | - | -
rxn04139_c0: 2-Octaprenyl-3-methyl-6-methoxy-1,4-benzoquinone ,NADPH2:oxygen oxidoreductase | NADPH + O2 + H+ + 2-Octaprenyl-3-methyl-6-methoxy-1,4-benzoquinone -> H2O + NADP + 2-Octaprenyl-3-methyl-5-hydroxy-6-methoxy-1,4-benzoquinone | cytosol | 1.14.13.- | - | -
rxn11946_c0: 3-demethylubiquinone-9 3-o-methyltransferase | S-Adenosyl-L-methionine + 2-Octaprenyl-3-methyl-5-hydroxy-6-methoxy-1,4-benzoquinone -> S-Adenosyl-homocysteine + H+ + Ubiquinone-8 | cytosol | 2.1.1.64 | - | -
rxn03395_c0: S-adenosyl-L-methionine:3-(all-trans-octaprenyl)benzene-1,2-diol 2-O-methyltransferase | S-Adenosyl-L-methionine + 2-Octaprenyl-6-hydroxyphenol -> S-Adenosyl-homocysteine + H+ + 2-Octaprenyl-6-methoxyphenol | cytosol | 2.1.1.222 | - | -
rxn01258_c0: Chorismate hydroxymutase | Chorismate -> Isochorismate | cytosol | 5.4.4.2, 5.4.99.6 | - | -
rxn02832_c0: (1R,6R)-6-hydroxy-2-succinylcyclohexa-2,4-diene-1-carboxylate hydrolyase (2-succinylbenzoate-forming) | SHCHC -> H2O + Succinylbenzoate | cytosol | 4.2.1.113 | - | -
rxn02831_c0: O-Succinylbenzoate:CoA ligase (AMP-forming) | ATP + CoA + Succinylbenzoate -> PPi + AMP + H+ + Succinylbenzoyl-CoA | cytosol | 6.2.1.26 | - | -
rxn02898_c0: O-Succinylbenzoyl-CoA 1,4-dihydroxy-2-naphthoate-lyase | Succinylbenzoyl-CoA -> CoA + 1-4-Dihydroxy-2-naphthoate | cytosol | 4.1.3.36 | - | -
rxn03893_c0: all-trans-octaprenyl-diphosphate:4-hydroxybenzoate 3-octaprenyltransferase | 4-Hydroxybenzoate + Farnesylfarnesylgeraniol -> PPi + H+ + 3-Octaprenyl-4-hydroxybenzoate | cytosol | 2.5.1.-, 2.5.1.39 | - | -
rxn03393_c0: 3-octaprenyl-4-hydroxybenzoate carboxy-lyase | H+ + 3-Octaprenyl-4-hydroxybenzoate -> CO2 + 2-Octaprenylphenol | cytosol | 4.1.1.- | - | -